Escherichia_28 (cgj-tang/MAMBO_MCMC_run): Amino sugar and nucleotide sugar metabolism
Organism: an organism or community that the file does not name
13 reactions and 14 genes.
The model file names no subsystems; reactions are grouped by the subsystem or pathway that their identifiers have in BiGG, VMH, KEGG or MetaCyc, so a group may be only a fragment of its pathway.

1. Acetyl-CoA:D-glucosamine-1-phosphate N-acetyltransferase (rxn03638_c0), EC 2.3.1.157
   Acetyl-CoA + D-Glucosamine1-phosphate -> CoA + H+ + N-Acetyl-D-glucosamine1-phosphate  (cytosol_0)
   Genes: (kb|g.3201.peg.456) and (kb|g.3201.peg.456)

2. UTP:N-acetyl-alpha-D-glucosamine-1-phosphate uridylyltransferase (rxn00293_c0), EC 2.7.7.23
   UTP + N-Acetyl-D-glucosamine1-phosphate <-> PPi + UDP-N-acetylglucosamine  (cytosol_0)
   Genes: (kb|g.3201.peg.456) and (kb|g.3201.peg.456)

3. Phosphoenolpyruvate:UDP-N-acetyl-D-glucosamine (rxn00461_c0), EC 2.5.1.7
   UDP-N-acetylglucosamine + Phosphoenolpyruvate <-> Phosphate + H+ + UDP-N-acetylglucosamine enolpyruvate  (cytosol_0)
   Genes: kb|g.3201.peg.1804

4. UDP-N-acetylmuramate:NADP+ oxidoreductase (rxn02285_c0), EC 1.1.1.158, 1.3.1.98
   NADP + UDP-MurNAc <-> NADPH + H+ + UDP-N-acetylglucosamine enolpyruvate  (cytosol_0)
   Genes: kb|g.3201.peg.1928

5. UDP-N-acetyl-D-glucosamine 4-epimerase (rxn00295_c0), EC 5.1.3.2, 5.1.3.7
   UDP-N-acetylglucosamine <-> UDP-N-acetyl-D-galactosamine  (cytosol_0)
   Genes: (kb|g.3201.peg.757) or ((kb|g.3201.peg.1707) or (kb|g.3201.peg.757))

6. UDP-N-acetyl-D-glucosamine 2-epimerase (rxn00292_c0), EC 3.2.1.183, 5.1.3.14
   H2O + UDP-N-acetylglucosamine -> UDP + N-Acetyl-D-mannosamine  (cytosol_0)
   Genes: kb|g.3201.peg.1293

7. N-Acetylneuraminate pyruvate-lyase (rxn01322_c0), EC 2.7.1.59, 4.1.3.3, 4.2.1.66
   Neu5Ac <-> Pyruvate + N-Acetyl-D-mannosamine  (cytosol_0)
   Genes: (kb|g.3201.peg.477) or (kb|g.3201.peg.1282)

8. ATP:N-acyl-D-mannosamine 6-phosphotransferase (rxn01951_c0), EC 2.7.1.60
   ATP + N-Acetyl-D-mannosamine <-> ADP + N-Acetylmannosamine 6-phosphate  (cytosol_0)
   Genes: (kb|g.3201.peg.1245) or (kb|g.3201.peg.649)

9. N-Acetyl-D-glucosamine 6-phosphate 2-epimerase (rxn01506_c0), EC 5.1.3.9
   N-Acetyl-D-glucosamine 6-phosphate <-> N-Acetylmannosamine 6-phosphate  (cytosol_0)
   Genes: kb|g.3201.peg.1333

10. UDP-N-acetyl-D-glucosamine 2-epimerase (rxn00297_c0), EC 5.1.3.14
   UDP-N-acetylglucosamine <-> UDP-N-acetyl-D-mannosamine  (cytosol_0)
   Genes: kb|g.3201.peg.1293

11. D-Glucosamine 1-phosphate 1,6-phosphomutase (rxn01485_c0), EC 5.4.2.10
   D-Glucosamine1-phosphate <-> D-Glucosamine phosphate  (cytosol_0)
   Genes: kb|g.3201.peg.1504

12. D-Glucosamine-6-phosphate ketol-isomerase(deaminating) (rxn00552_c0), EC 3.5.99.6
   H2O + D-Glucosamine phosphate -> NH3 + D-fructose-6-phosphate  (cytosol_0)
   Genes: kb|g.3201.peg.3255

13. N-Acetyl-D-glucosamine-6-phosphate amidohydrolase (rxn01484_c0), EC 3.5.1.25
   H2O + N-Acetyl-D-glucosamine 6-phosphate <-> Acetate + D-Glucosamine phosphate  (cytosol_0)
   Genes: kb|g.3201.peg.3393

Genes: kb|g.3201.peg.456, kb|g.3201.peg.1333, kb|g.3201.peg.1804, kb|g.3201.peg.757, kb|g.3201.peg.1707, kb|g.3201.peg.477, kb|g.3201.peg.1282, kb|g.3201.peg.1504, kb|g.3201.peg.3255, kb|g.3201.peg.1293, kb|g.3201.peg.3393, kb|g.3201.peg.1245, kb|g.3201.peg.649, kb|g.3201.peg.1928